One subsystem of AGORA2 Helicobacter pylori NQ4110, a genome-scale metabolic model of Helicobacter pylori NQ4110, version 2.01: 15 reactions and 8 genes.
Reactions are grouped by the subsystem they have in other AGORA2 strains.

reaction | equation | compartment | EC | gene rule | PMID
(S)-2-Aceto-2-hydroxybutanoate isomerase | (S)-2-Aceto-2-hydroxybutanoate <-> (R)-3-Hydroxy-3-methyl-2-oxopentanoate | cytoplasm | 1.1.1.86, 5.4.99.3 | WP_001207757.1 or AYS32_RS02505 or AYS32_RS02505 or WP_001207757.1 | -
(R)-2,3-Dihydroxy-3-methylpentanoate:NADP+ oxidoreductase | (R)-2,3-Dihydroxy-3-methylpentanoate + NADP+ <-> (R)-3-Hydroxy-3-methyl-2-oxopentanoate + H+ + NADPH | cytoplasm | 1.1.1.86 | AYS32_RS02505 or WP_001207757.1 or WP_001207757.1 or AYS32_RS02505 | -
acetolactate synthase | H+ + 2 Pyruvate -> (S)-2-Acetolactate + CO2 | cytoplasm | 2.2.1.6 | WP_000751296.1 | -
(S)-2-Acetolactate isomerase | (S)-2-Acetolactate <-> 2-Oxo-3-hydroxyisovalerate | cytoplasm | 5.4.99.3, 1.1.1.86 | 992031.3.528.peg | -
ketol-acid reductoisomerase (2,3-dihydroxy-3-methylbutanoate) | (R)-2,3-Dihydroxy-3-methylbutanoate + NADP+ <-> 2-Oxo-3-hydroxyisovalerate + H+ + NADPH | cytoplasm | 1.1.1.86 | 992031.3.528.peg | -
ketol-acid reductoisomerase (2,3-dihydroxy-3-methylbutanoate) | (R)-2,3-Dihydroxy-3-methylbutanoate + NADP+ <-> (S)-2-Acetolactate + H+ + NADPH | cytoplasm | 1.1.1.86 | 992031.3.528.peg | -
pyruvatethiamin diphosphate acetaldehydetransferase | H+ + Pyruvate + Thiamine diphosphate -> CO2 + Hydroxy ethyl Thiamin diphosphate | cytoplasm | 2.2.1.6 | WP_000751296.1 | -
Isoleucine Transaminase | 2-Oxoglutarate + L-isoleucine <-> 3-methyl-2-oxopentanoate + L-glutamate | cytoplasm | 2.6.1.42 | 992031.3.32_18.peg | -
2-oxoisovalerate dehydrogenase (acylating; 3-methyl-2-oxopentanoate) | 3-methyl-2-oxopentanoate + CoA + NAD+ -> 2-methylbutanoyl-CoA(4-) + CO2 + NADH | cytoplasm | 1.2.1.25 | - | -
Leucine Transaminase | 2-Oxoglutarate + L-leucine <-> 4-methyl-2-oxopentanoate + L-glutamate | cytoplasm | 2.6.1.42, 2.6.1.6, 2.6.1.67 | 992031.3.32_18.peg | -
2-oxoisovalerate dehydrogenase (acylating; 4-methyl-2-oxopentaoate) | 4-methyl-2-oxopentanoate + CoA + NAD+ <-> CO2 + Isovaleryl-CoA + NADH | cytoplasm | 1.2.1.25 | - | -
Valine Transaminase | 2-Oxoglutarate + L-valine <-> 3-methyl-2-oxobutanoate + L-glutamate | cytoplasm | 2.6.1.42, 2.6.1.6 | 992031.3.32_18.peg | -
ketol-acid reductoisomerase (2-Acetolactate) | (S)-2-Aceto-2-hydroxybutanoate + H+ + NADPH <-> (R)-2,3-Dihydroxy-3-methylpentanoate + NADP+ | cytoplasm | 1.1.1.86 | 992031.3.528.peg | -
2-Methylacetyl-CoA thiolase | 2-methylacetoacetyl-CoA(4-) + CoA -> Acetyl-CoA + Propanoyl-CoA | cytoplasm | 2.3.1.16 | AYS32_RS03975 | -
3-oxoacid CoA-transferase (Succinyl-CoA: acetoacetate) | Acetoacetate + Succinyl-CoA <-> Acetoacetyl-CoA + Succinate | cytoplasm | 2.8.3.5 | AYS32_RS03985 or AYS32_RS03980 | -

Genes: AYS32_RS02505, WP_001207757.1, WP_000751296.1, 992031.3.528.peg, 992031.3.32_18.peg, AYS32_RS03975, AYS32_RS03985, AYS32_RS03980

Subsystem: Valine, leucine, and isoleucine metabolism